# Cardiolipin Biosynthesis CL(20:2(11Z,14Z)/16:0/20:5(5Z,8Z,11Z,14Z,17Z)/18:1(9Z)) (SMP0220754)

Organism: Homo sapiens
Category: Metabolite Pathway / Metabolic

## Summary
Cardiolipin (CL) is an important component of the inner mitochondrial membrane where it constitutes about 20% of the total lipid composition. It is essential for the optimal function of numerous enzymes that are involved in mitochondrial energy metabolism (Wikipedia). Cardiolipin biosynthesis occurs mainly in the mitochondria, but there also exists an alternative synthesis route for CDP-diacylglycerol that takes place in the endoplasmic reticulum. This second route may supplement this pathway. All membrane-localized enzymes are coloured dark green in the image. First, dihydroxyacetone phosphate (or glycerone phosphate) from glycolysis is used by the cytosolic enzyme glycerol-3-phosphate dehydrogenase [NAD(+)] to synthesize sn-glycerol 3-phosphate. Second, the mitochondrial outer membrane enzyme glycerol-3-phosphate acyltransferase esterifies an acyl-group to the sn-1 position of sn-glycerol 3-phosphate to form 1-acyl-sn-glycerol 3-phosphate (lysophosphatidic acid or LPA). Third, the enzyme 1-acyl-sn-glycerol-3-phosphate acyltransferase converts LPA into phosphatidic acid (PA or 1,2-diacyl-sn-glycerol 3-phosphate) by esterifying an acyl-group to the sn-2 position of the glycerol backbone. PA is then transferred to the inner mitochondrial membrane to continue cardiolipin synthesis. Fourth, magnesium-dependent phosphatidate cytidylyltransferase catalyzes the conversion of PA into CDP-diacylglycerol. Fifth, CDP-diacylglycerol--glycerol-3-phosphate 3-phosphatidyltransferase synthesizes phosphatidylglycerophosphate (PGP). Sixth, phosphatidylglycerophosphatase and protein-tyrosine phosphatase dephosphorylates PGP to form phosphatidylglycerol (PG). Last, cardiolipin synthase catalyzes the synthesis of cardiolipin by transferring a phosphatidyl group from a second CDP-diacylglycerol to PG. It requires a divalent metal cation cofactor.

## Reactions among these elements
1. Dihydroxyacetone phosphate + NADH => Glycerol 3-phosphate + NAD; enzyme: Glycerol-3-phosphate dehydrogenase [NAD(+)], cytoplasmic (GPD1)
2. Eicosadienoyl-CoA + Glycerol 3-phosphate => Coenzyme A + LysoPA(20:2(11Z,14Z)/0:0); enzyme: Glycerol-3-phosphate acyltransferase (GPAM)

## Proteins
Glycerol-3-phosphate dehydrogenase [NAD(+)], cytoplasmic (GPD1, P21695); 1-Acyl-sn-glycerol-3-phosphate acyltransferase epsilon (AGPAT5, Q9NUQ2); Phosphatidate cytidylyltransferase 2 (CDS2, O95674); CDP-diacylglycerol--glycerol-3-phosphate 3-phosphatidyltransferase, mitochondrial (PGS1, Q32NB8); Phosphatidylglycerophosphatase and protein-tyrosine phosphatase 1 (PTPMT1, Q8WUK0); Cardiolipin synthase (CRLS1, Q9UJA2); Glycerol-3-phosphate acyltransferase

## Genes in the diagram
GPAM

## Metabolites
Coenzyme A; Cytidine monophosphate; Cytidine triphosphate; Dihydroxyacetone phosphate; Eicosadienoyl-CoA; Glycerol 3-phosphate; Hydrogen Ion; LysoPA(20:2(11Z,14Z)/0:0); NAD; NADH; PA(20:2(11Z,14Z)/16:0); PG(16:0/16:0); Phosphate; Pyrophosphate; Water

## References
PMID 16678169, PMID 21173190, PMID 22409430, PMID 18238778, PMID 16460752, PMID 24549054, PMID 7772607, PMID 14702039, PMID 17974005